Path2Models BMID000000140238: Glycosaminoglycan degradation
Organism: Edwardsiella ictaluri (strain 93-146)
3 reactions and 2 genes.
The model assigns no subsystems; reactions are grouped by the KEGG pathway of their KEGG reaction, so a group may be only a fragment of its pathway. Arrows are two-way because the pipeline did not curate directions.

reaction | equation | compartment | EC | gene rule | PMID
R07809_c | H2O + MNXM9280 ⇌ N-acetyl-D-galactosamine + MNXM9325 | intracellular | 3.2.1.52 | NT01EI_2903 | -
R07810_c | H2O + MNXM7904 ⇌ N-acetyl-D-galactosamine + MNXM9325 | intracellular | 3.2.1.52 | NT01EI_2903 | -
MNXR17580_i | H2O + MNXM9339 ⇌ D-glucopyranuronate + MNXM9322 | intracellular | 3.2.1.31 | NT01EI_3431 | -